One subsystem of Brevundimonas-naejangsanensis (paromita98/RECONSTRUCTION-OF-GENOME-SCALE-METABOLIC-MODEL), a genome-scale metabolic model of Brevundimonas naejangsanensis: 31 reactions and 4 genes.

- D-Glucose + ATP → H+ + ADP + D-glucose-6-phosphate in the cytosol. ATP:D-glucose 6-phosphotransferase (EC 2.7.1.1, 2.7.1.2), encoded by NZ_CP032707_1_1500197_1499268.
- D-glucose-6-phosphate ⇌ D-fructose-6-phosphate in the cytosol. D-glucose-6-phosphate aldose-ketose-isomerase (EC 5.3.1.9), encoded by NZ_CP032707_1_1028487_1030004.
- ATP + D-fructose-6-phosphate → H+ + ADP + D-fructose-1,6-bisphosphate in the cytosol. ATP:D-fructose-6-phosphate 1-phosphotransferase (EC 2.7.1.11), no gene assigned.
- D-fructose-1,6-bisphosphate ⇌ Glycerone-phosphate + Glyceraldehyde3-phosphate in the cytosol. D-fructose-1,6-bisphosphate D-glyceraldehyde-3-phosphate-lyase (glycerone-phosphate-forming) (EC 4.1.2.13, 4.1.2.7), no gene assigned.
- H+ + NADH + Glycerone-phosphate → NAD + Glycerol-3-phosphate in the cytosol. sn-Glycerol-3-phosphate:NAD+ 2-oxidoreductase (EC 1.1.1.94), encoded by NZ_CP032707_1_1155948_1156937.
- H2O + Glycerol-3-phosphate → Phosphate + Glycerol in the cytosol. sn-glycerol-3-phosphate phosphohydrolase (EC 3.1.3.21), encoded by NZ_CP032707_1_422524_421661.
- Sedoheptulose 1,7-bisphosphate ⇌ Glycerone-phosphate + D-Erythrose4-phosphate in the cytosol. Sedoheptulose 1,7-bisphosphate D-glyceraldehyde-3-phosphate-lyase (EC 4.1.2.13, 4.1.2.7), no gene assigned.
- D-fructose-1-phosphate ⇌ Glycerone-phosphate + D-Glyceraldehyde in the cytosol. D-Fructose 1-phosphate D-glyceraldehyde-3-phosphate-lyase (EC 4.1.2.13, 4.1.2.7), no gene assigned.
- 1,6-di-O-phosphonato-beta-D-fructofuranose ⇌ Glycerone-phosphate + Glyceraldehyde3-phosphate in the cytosol. beta-D-fructose-1,6-bisphosphate D-glyceraldehyde-3-phosphate-lyase (glycerone-phosphate-forming) (EC 4.1.2.13, 4.1.2.7), no gene assigned.
- CTP + D-fructose-6-phosphate → H+ + CDP + D-fructose-1,6-bisphosphate in the cytosol. CTP:D-fructose-6-phosphate 1-phosphotransferase (EC 2.7.1.11), no gene assigned.
- UTP + D-fructose-6-phosphate → H+ + UDP + D-fructose-1,6-bisphosphate in the cytosol. UTP:D-fructose-6-phosphate 1-phosphotransferase (EC 2.7.1.11), no gene assigned.
- ITP + D-fructose-6-phosphate → H+ + IDP + D-fructose-1,6-bisphosphate in the cytosol. ITP:D-fructose-6-phosphate 1-phosphotransferase (EC 2.7.1.11), no gene assigned.
- beta-D-Glucose 6-phosphate ⇌ D-fructose-6-phosphate in the cytosol. beta-D-Glucose 6-phosphate ketol-isomerase (EC 5.3.1.9), encoded by NZ_CP032707_1_1028487_1030004.
- D-glucose-6-phosphate ⇌ beta-D-Glucose 6-phosphate in the cytosol. alpha-D-Glucose 6-phosphate ketol-isomerase (EC 5.3.1.9), encoded by NZ_CP032707_1_1028487_1030004.
- ATP + beta-D-Glucose → H+ + ADP + beta-D-Glucose 6-phosphate in the cytosol. ATP:beta-D-glucose 6-phosphotransferase (EC 2.7.1.1, 2.7.1.2), encoded by NZ_CP032707_1_1500197_1499268.
- ATP + Sedoheptulose7-phosphate → H+ + ADP + Sedoheptulose 1,7-bisphosphate in the cytosol. ATP:Sedoheptulose 7-phosphate 1-phosphotransferase (EC 2.7.1.11), no gene assigned.
- CTP + Sedoheptulose7-phosphate → H+ + CDP + Sedoheptulose 1,7-bisphosphate in the cytosol. CTP:Sedoheptulose 7-phosphate 1-phosphotransferase (EC 2.7.1.11), no gene assigned.
- UTP + Sedoheptulose7-phosphate → H+ + UDP + Sedoheptulose 1,7-bisphosphate in the cytosol. UTP:Sedoheptulose 7-phosphate 1-phosphotransferase (EC 2.7.1.11), no gene assigned.
- ITP + Sedoheptulose7-phosphate → H+ + IDP + Sedoheptulose 1,7-bisphosphate in the cytosol. ITP:Sedoheptulose 7-phosphate 1-phosphotransferase (EC 2.7.1.11), no gene assigned.
- ATP + D-Tagatose 6-phosphate → H+ + ADP + D-Tagatose 1,6-biphosphate in the cytosol. ATP:D-tagatose-6-phosphate 1-phosphotransferase (EC 2.7.1.11), no gene assigned.
- CTP + D-Tagatose 6-phosphate → H+ + CDP + D-Tagatose 1,6-biphosphate in the cytosol. CTP:D-Tagatose 6-phosphate 1-phosphotransferase (EC 2.7.1.11), no gene assigned.
- UTP + D-Tagatose 6-phosphate → H+ + UDP + D-Tagatose 1,6-biphosphate in the cytosol. UTP:D-Tagatose 6-phosphate 1-phosphotransferase (EC 2.7.1.11), no gene assigned.
- ITP + D-Tagatose 6-phosphate → H+ + IDP + D-Tagatose 1,6-biphosphate in the cytosol. ITP:D-Tagatose 6-phosphate 1-phosphotransferase (EC 2.7.1.11), no gene assigned.
- H2O + DL-Glyceryl 1-phosphate → Phosphate + H+ + Glycerol in the cytosol. sn-glycerol-1-phosphate phosphohydrolase (EC 3.1.3.21), encoded by NZ_CP032707_1_422524_421661.
- ATP + ALPHA-D-GLUCOSE → H+ + ADP + 6-O-phosphonato-alpha-D-glucopyranose in the cytosol. ATP:alpha-D-glucose 6-phosphotransferase (EC 2.7.1.1, 2.7.1.2), encoded by NZ_CP032707_1_1500197_1499268.
- 6-O-phosphonato-alpha-D-glucopyranose ⇌ 6-O-phosphonato-beta-D-fructofuranose in the cytosol. alpha-D-Glucose 6-phosphate ketol-isomerase (EC 5.3.1.9), encoded by NZ_CP032707_1_1028487_1030004.
- CTP + 6-O-phosphonato-beta-D-fructofuranose → H+ + CDP + 1,6-di-O-phosphonato-beta-D-fructofuranose in the cytosol. CTP:D-fructose-6-phosphate 1-phosphotransferase (EC 2.7.1.11), no gene assigned.
- UTP + 6-O-phosphonato-beta-D-fructofuranose → H+ + UDP + 1,6-di-O-phosphonato-beta-D-fructofuranose in the cytosol. UTP:D-fructose-6-phosphate 1-phosphotransferase (EC 2.7.1.11), no gene assigned.
- ITP + 6-O-phosphonato-beta-D-fructofuranose → H+ + IDP + 1,6-di-O-phosphonato-beta-D-fructofuranose in the cytosol. ITP:D-fructose-6-phosphate 1-phosphotransferase (EC 2.7.1.11), no gene assigned.
- ATP + 6-O-phosphonato-beta-D-fructofuranose → H+ + ADP + 1,6-di-O-phosphonato-beta-D-fructofuranose in the cytosol. ATP:D-fructose-6-phosphate 1-phosphotransferase (EC 2.7.1.11), no gene assigned.
- H2O + 2,3-dihydroxypropyl phosphate → Phosphate + Glycerol in the cytosol. alpha-glycerophosphatase (EC 3.1.3.21), encoded by NZ_CP032707_1_422524_421661.

Subsystem: 1,3-propanediol biosynthesis (engineered)